One subsystem of blankName (saracardoso/Metabolic_Models), a genome-scale metabolic model of Homo sapiens: 4034 reactions and 586 genes (part 17 of 20).

3339. Assumed Passive Diffusion into Extracellular Space
   selenomethionine [extracellular] <-> selenomethionine [cytosol]

3340. Transport (ATP-Dependent) into Extracellular Space
   5(S)-HEPE [cytosol] + ATP [cytosol] + H2O [cytosol] -> ADP [cytosol] + H+ [cytosol] + Pi [cytosol] + 5(S)-HEPE [extracellular]
   Genes: ABCC1 or ABCC4
   Evidence: PMID 18353444, 23945567

3341. Transport (ATP-Dependent) into Extracellular Space, EC 3.6.3.44
   5,15-DiHETE [cytosol] + ATP [cytosol] + H2O [cytosol] -> ADP [cytosol] + H+ [cytosol] + Pi [cytosol] + 5,15-DiHETE [extracellular]
   Genes: ABCC1 or ABCC4
   Evidence: PMID 18353444, 23945567

3342. Transport (ATP-Dependent) into Extracellular Space
   15-deoxy-prostaglandin J2 [cytosol] + ATP [cytosol] + H2O [cytosol] -> ADP [cytosol] + H+ [cytosol] + Pi [cytosol] + 15-deoxy-prostaglandin J2 [extracellular]
   Genes: ABCC1 or ABCC4
   Evidence: PMID 12835412, 18353444

3343. Transport (ATP-Dependent) into Extracellular Space, EC 3.6.3.44
   11-dehydro-thromboxane B2 [cytosol] + ATP [cytosol] + H2O [cytosol] -> ADP [cytosol] + H+ [cytosol] + Pi [cytosol] + 11-dehydro-thromboxane B2 [extracellular]
   Genes: ABCC1 or ABCC4
   Evidence: PMID 12835412, 18353444

3344. Transport by Ent1/Ent2 into Extracellular Space
   quinonoid dihydrobiopterin [extracellular] <-> quinonoid dihydrobiopterin [cytosol]
   Genes: SLC29A1 or SLC29A2
   Evidence: PMID 20956085

3345. Export Mediated by ATP Binding Cassette (ABC) Transporters, EC 3.6.3.44
   ATP [cytosol] + H2O [cytosol] + sphingosine-1-phosphate [cytosol] -> ADP [cytosol] + H+ [cytosol] + Pi [cytosol] + sphingosine-1-phosphate [extracellular]
   Genes: ABCC1 or ABCA1

3346. Facilitated Diffusion Through Uniport Octs Transporters into Extracellular Space
   1,3-diaminopropane [cytosol] <-> 1,3-diaminopropane [extracellular]
   Genes: SLC22A2 or SLC22A3 or SLC22A1
   Evidence: PMID 23458604, 21128598

3347. (3, 4-Dihydroxyphenyl)Acetate (Dopac) Transport, Cytosol
   3,4-dihydroxyphenylacetate [cytosol] <-> 3,4-dihydroxyphenylacetate [extracellular]
   Genes: SLC22A8 or SLC22A6
   Evidence: PMID 14737013

3348. 3, 4-Dihydroxymandelate Transport, Cytosol
   3,4-dihydroxymandelate [cytosol] <-> 3,4-dihydroxymandelate [extracellular]
   Genes: SLC22A8 or SLC22A6
   Evidence: PMID 14737013

3349. 5-Methoxytryptophol Transport, Cytosol
   5-methoxytryptophol [cytosol] <-> 5-methoxytryptophol [extracellular]
   Genes: SLC22A8 or SLC22A6
   Evidence: PMID 14737013

3350. Transport of Isobutyrylglycine into Cytosol
   isobutyrylglycine [mitochondria] -> isobutyrylglycine [cytosol]
   Evidence: PMID 20836999 Closed in the default model.

3351. Transport of Isobutyrylglycine into Extracellular Space, EC 3.1.2.2
   isobutyrylglycine [cytosol] -> isobutyrylglycine [extracellular]
   Evidence: PMID 20836999 Closed in the default model.

3352. Transport of N-Acetyl-L-Cysteine into Cytosol
   N-acetyl-L-cysteine [mitochondria] <-> N-acetyl-L-cysteine [cytosol]

3353. Transport of N-Acetyl-L-Cysteine into Extracellular Space
   N-acetyl-L-cysteine [cytosol] <-> N-acetyl-L-cysteine [extracellular]

3354. Transport of Trans-4-Coumarate, Mitochondrial
   4-coumarate [mitochondria] -> 4-coumarate [cytosol] Closed in the default model.

3355. Transport of 4-Hydroxybenzoate, Extracellular Space
   4-hydroxybenzoate [cytosol] -> 4-hydroxybenzoate [extracellular]

3356. Transport of Succinic Semialdehyde, Mitochondrial
   succinate semialdehyde [mitochondria] -> succinate semialdehyde [cytosol] Closed in the default model.

3357. Transport of Succinic Semialdehyde, Extracellular Space, EC 3.1.2.2
   succinate semialdehyde [cytosol] -> succinate semialdehyde [extracellular] Closed in the default model.

3358. Transport of 15(R)-HEPE, Endoplasmatic Reticulum, Active Transport
   15(R)-HEPE [endoplasmic reticulum] + ATP [endoplasmic reticulum] + H2O [endoplasmic reticulum] -> 15(R)-HEPE [cytosol] + ADP [endoplasmic reticulum] + H+ [endoplasmic reticulum] + Pi [endoplasmic reticulum]
   Evidence: PMID 24653705, 9831619, 5555776, 23104810 Closed in the default model.

3359. Transport of 15(R)-HEPE, Extracellular Space, Active Transport, EC 3.1.2.2
   15(R)-HEPE [cytosol] + ATP [cytosol] + H2O [cytosol] -> ADP [cytosol] + H+ [cytosol] + Pi [cytosol] + 15(R)-HEPE [extracellular]
   Evidence: PMID 24653705, 9831619, 5555776, 23104810

3360. Transport of Succinic Semialdehyde, Mitochondrial
   ecgonine-methyl ester [endoplasmic reticulum] <-> ecgonine-methyl ester [cytosol]

3361. Transport of Succinic Semialdehyde, Extracellular Space
   ecgonine-methyl ester [cytosol] <-> ecgonine-methyl ester [extracellular]

3362. Transport of 12 Hydroxy Arachidonic Acid, Endoplasmatic Reticulum, Active Transport
   12-hydroxy-arachidonate [endoplasmic reticulum] + ATP [endoplasmic reticulum] + H2O [endoplasmic reticulum] -> ADP [endoplasmic reticulum] + H+ [endoplasmic reticulum] + Pi [endoplasmic reticulum] + 12-hydroxy-arachidonate [cytosol]
   Evidence: PMID 9831619, 5555776, 23104810

3363. Transport of 12 Hydroxy Arachidonic Acid, Extracellular Space, Active Transport
   ATP [cytosol] + H2O [cytosol] + 12-hydroxy-arachidonate [cytosol] -> ADP [cytosol] + H+ [cytosol] + Pi [cytosol] + 12-hydroxy-arachidonate [extracellular]
   Evidence: PMID 9831619, 5555776, 23104810

3364. Transport of 18 Hydroxy Arachidonic Acid, Endoplasmatic Reticulum, Active Transport
   18-hydroxy-arachidonate [endoplasmic reticulum] + ATP [endoplasmic reticulum] + H2O [endoplasmic reticulum] -> ADP [endoplasmic reticulum] + H+ [endoplasmic reticulum] + Pi [endoplasmic reticulum] + 18-hydroxy-arachidonate [cytosol]
   Evidence: PMID 9831619, 5555776, 23104810

3365. Transport of 18 Hydroxy Arachidonic Acid, Extracellular Space, Active Transport
   ATP [cytosol] + H2O [cytosol] + 18-hydroxy-arachidonate [cytosol] -> ADP [cytosol] + H+ [cytosol] + Pi [cytosol] + 18-hydroxy-arachidonate [extracellular]
   Evidence: PMID 9831619, 5555776, 23104810

3366. Transport of Squalene, Endoplasmatic Reticulum, within Chylomicron
   squalene [endoplasmic reticulum] -> squalene [cytosol]
   Evidence: PMID 10998465 Closed in the default model.

3367. Transport of Squalene, Extracellular Space, within Chylomicron
   squalene [cytosol] -> squalene [extracellular]
   Evidence: PMID 10998465

3368. Transport of 5-Guanidino-2-Oxopentanoic Acid, Peroxisomal
   5-guanidino-2-oxopentanoate [peroxisome] <-> 5-guanidino-2-oxopentanoate [cytosol]

3369. Transport of 5-Guanidino-2-Oxopentanoic Acid, Extracellular
   5-guanidino-2-oxopentanoate [cytosol] <-> 5-guanidino-2-oxopentanoate [extracellular]

3370. Transport of 3Beta-Hydroxyandrost-5-En-17-One
   ATP [cytosol] + dehydroepiandrosterone [cytosol] + H2O [cytosol] -> ADP [cytosol] + H+ [cytosol] + Pi [cytosol] + dehydroepiandrosterone [extracellular]
   Evidence: PMID 15448171

3371. Transport of 16Alpha-Hydroxydehydroepiandrosterone, Endoplasmatic Reticulum
   16alpha-hydroxydehydroepiandrosterone [endoplasmic reticulum] + ATP [cytosol] + H2O [cytosol] -> ADP [cytosol] + H+ [cytosol] + Pi [cytosol] + 16alpha-hydroxydehydroepiandrosterone [cytosol]
   Evidence: PMID 15290871

3372. Transport of 16Alpha-Hydroxydehydroepiandrosterone, Extracellular
   ATP [cytosol] + H2O [cytosol] + 16alpha-hydroxydehydroepiandrosterone [cytosol] -> ADP [cytosol] + H+ [cytosol] + Pi [cytosol] + 16alpha-hydroxydehydroepiandrosterone [extracellular]
   Genes: ABCB1
   Evidence: PMID 15290871

3373. Transport of 5Alpha-Androstane-3, 17-Dione, Endoplasmatic Reticulum
   5alpha-androstane-3,17-dione [endoplasmic reticulum] + ATP [cytosol] + H2O [cytosol] -> 5alpha-androstane-3,17-dione [cytosol] + ADP [cytosol] + H+ [cytosol] + Pi [cytosol]
   Evidence: PMID 15290871 Closed in the default model.

3374. Transport of 5Alpha-Androstane-3, 17-Dione, Extracellular
   5alpha-androstane-3,17-dione [cytosol] + ATP [cytosol] + H2O [cytosol] -> ADP [cytosol] + H+ [cytosol] + Pi [cytosol] + 5alpha-androstane-3,17-dione [extracellular]
   Genes: ABCB1
   Evidence: PMID 15290871

3375. Transport of Estrone, Extracellular
   ATP [cytosol] + estrone [cytosol] + H2O [cytosol] -> ADP [cytosol] + H+ [cytosol] + Pi [cytosol] + estrone [extracellular]
   Evidence: PMID 15290871, 11105986

3376. Transport of 2-Hydroxyestrone, Extracellular
   2-hydroxyestrone [cytosol] + ATP [cytosol] + H2O [cytosol] -> ADP [cytosol] + H+ [cytosol] + Pi [cytosol] + 2-hydroxyestrone [extracellular]
   Evidence: PMID 15290871, 11105986

3377. Transport of Cholesterol-Ester-Palm, Endoplasmatic Reticulum, within Lipoproteins
   cholesterol-ester-palm [endoplasmic reticulum] -> cholesterol-ester-palm [cytosol]
   Evidence: PMID 10998465 Closed in the default model.

3378. Transport of Cholesterol-Ester-Palm, Extracellular Space, within Lipoproteins
   cholesterol-ester-palm [cytosol] -> cholesterol-ester-palm [extracellular]
   Evidence: PMID 10998465 Closed in the default model.

3379. Transport of (24S)-24-Hydroxycholesterol, Endoplasmatic Reticulum, within Lipoproteins
   24-hydroxycholesterol [endoplasmic reticulum] -> 24-hydroxycholesterol [cytosol]
   Evidence: PMID 10998465

3380. Transport of (24S)-24-Hydroxycholesterol, Extracellular Space, within Lipoproteins
   24-hydroxycholesterol [cytosol] -> 24-hydroxycholesterol [extracellular]
   Evidence: PMID 10998465

3381. Transport of 25-Hydroxycholesterol, Endoplasmatic Reticulum, within Lipoproteins
   25-hydroxycholesterol [endoplasmic reticulum] -> 25-hydroxycholesterol [cytosol]
   Evidence: PMID 10998465

3382. Transport of 25-Hydroxycholesterol, Extracellular Space, within Lipoproteins
   25-hydroxycholesterol [cytosol] -> 25-hydroxycholesterol [extracellular]
   Evidence: PMID 10998465

3383. Transport of Desmosterol, Endoplasmatic Reticulum, within Lipoproteins
   desmosterol [endoplasmic reticulum] -> desmosterol [cytosol]
   Evidence: PMID 10998465 Closed in the default model.

3384. Transport of Desmosterol, Extracellular Space, within Lipoproteins
   desmosterol [cytosol] -> desmosterol [extracellular]
   Evidence: PMID 10998465

3385. Transport of 3-Iodo-L-Tyrosine
   3-iodo-L-tyrosine [cytosol] + Na+ [extracellular] <-> Na+ [cytosol] + 3-iodo-L-tyrosine [extracellular]

3386. Transport of 3, 5-Diiodo-L-Tyrosine
   3,5-diiodo-L-tyrosine [cytosol] + Na+ [extracellular] <-> Na+ [cytosol] + 3,5-diiodo-L-tyrosine [extracellular]

3387. Transport of 13-Cis-Retinoate
   13-cis-retinoate [cytosol] <-> 13-cis-retinoate [extracellular]

3388. Transport of 9-Cis-Retinoate
   9-cis-retinoate [cytosol] <-> 9-cis-retinoate [extracellular]

3389. 2, 5-Dihydroxybenzoate Diffusion, Cytosol
   2,5-dihydroxybenzoate [cytosol] <-> 2,5-dihydroxybenzoate [extracellular]

3390. Formyl-N-Acetyl-5-Methoxykynurenamine Diffusion, Cytosol
   formyl-N-acetyl-5-methoxykynurenamine [cytosol] <-> formyl-N-acetyl-5-methoxykynurenamine [extracellular]

3391. Peroxynitrite Diffusion, Cytosol
   peroxynitrite [cytosol] <-> peroxynitrite [extracellular]
   Evidence: PMID 19267456

3392. Transport of HomocysteineThiolactone
   homocysteine-thiolactone [cytosol] <-> homocysteine-thiolactone [extracellular]
   Evidence: PMID 22406444

3393. Transport (ATP-Dependent) into Extracellular Space
   ATP [cytosol] + gamma-glutamyl-cysteine [cytosol] + H2O [cytosol] -> ADP [cytosol] + H+ [cytosol] + Pi [cytosol] + gamma-glutamyl-cysteine [extracellular]
   Evidence: PMID 12897433

3394. Melatonin Diffusion, Cytosol
   melatonin [cytosol] -> melatonin [extracellular]
   Evidence: PMID 15649735

3395. 6-Hydroxymelatonin Diffusion, Cytosol
   6-hydroxymelatonin [cytosol] -> 6-hydroxymelatonin [extracellular]

3396. Assumed Passive Diffusion into Extracellular Space
   picolinic acid [cytosol] <-> picolinic acid [extracellular]

3397. Assumed Passive Diffusion into Extracellular Space
   uroporphyrin I [cytosol] <-> uroporphyrin I [extracellular]

3398. Assumed Passive Diffusion into Extracellular Space
   porphobilinogen [cytosol] <-> porphobilinogen [extracellular]

3399. Assumed Passive Diffusion into Extracellular Space
   propane-1,2-diol [cytosol] <-> propane-1,2-diol [extracellular]

3400. Assumed Passive Diffusion into Extracellular Space
   S-adenosylmethioninamine [cytosol] -> S-adenosylmethioninamine [extracellular]
   Evidence: PMID 12031851 Closed in the default model.

3401. Assumed Passive Diffusion into Extracellular Space
   L-xylulose [cytosol] <-> L-xylulose [extracellular]

3402. Assumed Passive Diffusion into Extracellular Space
   D-xylulose [cytosol] <-> D-xylulose [extracellular]

3403. Assumed Passive Diffusion into Extracellular Space
   D-gluconic acid [cytosol] <-> D-gluconic acid [extracellular]

3404. Assumed Passive Diffusion into Extracellular Space
   malonic-dialdehyde [cytosol] <-> malonic-dialdehyde [extracellular]
   Evidence: PMID 7132582

3405. Assumed Passive Diffusion into Extracellular Space
   imidazole-4-acetate [extracellular] <-> imidazole-4-acetate [cytosol]

3406. Passive Diffusion into Extracellular Space
   sphinganine [extracellular] <-> sphinganine [cytosol]
   Evidence: PMID 16009329, 25133174

3407. MAR08737
   sphinganine [cytosol] <-> sphinganine [endoplasmic reticulum]

3408. Assumed Passive Diffusion into Extracellular Space
   2-arachidonoylglycerol [cytosol] <-> 2-arachidonoylglycerol [extracellular]
   Evidence: PMID 16808043, 25817877

3409. Transport (ATP-Dependent) into Extracellular Space
   12,13-hydroxyoctadec-9(z)-enoate [cytosol] + ATP [cytosol] + H2O [cytosol] -> ADP [cytosol] + H+ [cytosol] + Pi [cytosol] + 12,13-hydroxyoctadec-9(z)-enoate [extracellular]
   Evidence: PMID 9831619, 5555776, 23104810

3410. Transport (ATP-Dependent) into Extracellular Space
   9,10-hydroxyoctadec-12(Z)-enoate [cytosol] + ATP [cytosol] + H2O [cytosol] -> ADP [cytosol] + H+ [cytosol] + Pi [cytosol] + 9,10-hydroxyoctadec-12(Z)-enoate [extracellular]
   Evidence: PMID 9831619, 5555776, 23104810

3411. Transport to Extracellular Space
   fructose-1,6-bisphosphate [cytosol] <-> fructose-1,6-bisphosphate [extracellular]

3412. Transport of Cocaine
   cocaine [extracellular] <-> cocaine [cytosol]

3413. Transport of Cocaine, Endoplasmic Reticulum
   cocaine [cytosol] <-> cocaine [endoplasmic reticulum]

3414. Transport of 5-Amino-2-Oxopentanoic Acid, Peroxisome
   5-amino-2-oxopentanoic acid [peroxisome] <-> 5-amino-2-oxopentanoic acid [cytosol]

3415. Transport of 5-Amino-2-Oxopentanoic Acid, Extracellular
   5-amino-2-oxopentanoic acid [cytosol] <-> 5-amino-2-oxopentanoic acid [extracellular]

3416. Transport of Lanosterol, Endoplasmic Reticulum
   lanosterol [endoplasmic reticulum] -> lanosterol [cytosol] Closed in the default model.

3417. Transport of Lanosterol
   lanosterol [cytosol] -> lanosterol [extracellular]
   Evidence: PMID 10998465

3418. Dopamine 4-0-Sulfate Transport (Diffusion)
   Dopamine 4-O-Sulphate [cytosol] -> Dopamine 4-O-Sulphate [extracellular]
   Evidence: PMID 23826355

3419. Dopamine 4-O-Glucuronide Transport, EC 3.6.3.44
   ATP [cytosol] + H2O [cytosol] + Dopamine-4-O-Glucuronide [cytosol] -> ADP [cytosol] + H+ [cytosol] + Pi [cytosol] + Dopamine-4-O-Glucuronide [extracellular]
   Genes: ABCC1

3420. Dopamine 3-O-Glucuronide Transport, EC 3.6.3.44
   ATP [cytosol] + H2O [cytosol] + Dopamine-3-O-Glucuronide [cytosol] -> ADP [cytosol] + H+ [cytosol] + Pi [cytosol] + Dopamine-3-O-Glucuronide [extracellular]
   Genes: ABCC1
   Evidence: PMID 8640791

3421. Transport of 5-S-Glutathionyl-L-Dopa, EC 3.6.3.44
   5-S-glutathionyl-L-dopa [cytosol] + ATP [cytosol] + H2O [cytosol] -> ADP [cytosol] + H+ [cytosol] + Pi [cytosol] + 5-S-glutathionyl-L-dopa [extracellular]
   Genes: RALBP1 or ABCC1
   Evidence: PMID 9164836

3422. Transport of 5-S-Cysteinyldopa
   5-S-cysteinyldopa [cytosol] -> 5-S-cysteinyldopa [extracellular] Closed in the default model.

3423. Transport of 4-S-Glutathionyl-5, 6-Dihydroxyindoline
   ATP [cytosol] + H2O [cytosol] + 4-S-Glutathionyl-5,6-Dihydroxyindoline [cytosol] -> ADP [cytosol] + H+ [cytosol] + Pi [cytosol] + 4-S-Glutathionyl-5,6-Dihydroxyindoline [extracellular]

3424. Transport of 5-S-Cysteinyldopamine
   5-S-Cysteinyldopamine [cytosol] -> 5-S-Cysteinyldopamine [extracellular] Closed in the default model.

3425. Transport of 5-S-Glutathionyl-Dopamine, EC 3.6.3.44
   5-S-glutathionyl-dopamine [cytosol] + ATP [cytosol] + H2O [cytosol] -> ADP [cytosol] + H+ [cytosol] + Pi [cytosol] + 5-S-glutathionyl-dopamine [extracellular]
   Genes: RALBP1 or ABCC1

3426. Transport of 6, 7-Dihydroxy-1, 2, 3, 4-Tetrahydroisoquinoline
   6,7-dihydroxy-1,2,3,4-tetrahydroisoquinoline [cytosol] -> 6,7-dihydroxy-1,2,3,4-tetrahydroisoquinoline [extracellular]
   Evidence: PMID 8420138 Closed in the default model.

3427. Transport of 6, 7-Dihydroxy-1, 2, 3, 4-Tetrahydroisoquinoline
   1,2-dehydrosalsolinol [cytosol] <-> 1,2-dehydrosalsolinol [extracellular]
   Evidence: PMID 8420138

3428. Ganglioside Ga1 (Asialo Gm1) Endocytosis
   GA1 [extracellular] -> GA1 [lysosome]

3429. Lactosylceramide Endocytosis
   Galactosyl Glucosyl Ceramide [extracellular] -> Galactosyl Glucosyl Ceramide [Golgi apparatus] Closed in the default model.

3430. Lactosylceramide Endocytosis
   Galactosyl Glucosyl Ceramide [extracellular] -> Galactosyl Glucosyl Ceramide [lysosome] Closed in the default model.

3431. Ganglioside Gd3 Endocytosis
   GD3 [extracellular] -> GD3 [Golgi apparatus]

3432. Ganglioside Gd3 Endocytosis
   GD3 [extracellular] -> GD3 [lysosome] Closed in the default model.

3433. Transport of Gd3, Lysosomal
   GD3 [lysosome] -> GD3 [cytosol]

3434. Ganglioside Gm1 Endocytosis
   Ganglioside Gm1 [extracellular] -> Ganglioside Gm1 [lysosome]

3435. Ganglioside Gm2 Endocytosis
   GM2 [extracellular] -> GM2 [Golgi apparatus]

3436. Ganglioside Gm2 Endocytosis
   GM2 [extracellular] -> GM2 [lysosome] Closed in the default model.

3437. Omega Hydroxy Testosterone Transport
   19-hydroxytestosterone [cytosol] <-> 19-hydroxytestosterone [endoplasmic reticulum]

3438. UDPgalactose Transport (Nuclear)
   UDP-galactose [cytosol] -> UDP-galactose [nucleus] Closed in the default model.

3439. UDPgalactose Transport, Endoplasmatic Reticulum
   UDP-galactose [cytosol] -> UDP-galactose [endoplasmic reticulum] Closed in the default model.

3440. Fatty Acid Intracellular Transport, Mitochondrial
   (9Z,12Z,15Z,18Z)-tetracosatetraenoyl-CoA [cytosol] <-> (9Z,12Z,15Z,18Z)-tetracosatetraenoyl-CoA [mitochondria]

3441. Fatty Acid Intracellular Transport, Mitochondrial
   (6Z,9Z,12Z,15Z,18Z)-tetracosapentaenoyl-CoA [cytosol] <-> (6Z,9Z,12Z,15Z,18Z)-tetracosapentaenoyl-CoA [mitochondria]

3442. Fatty Acid Intracellular Transport, Mitochondrial
   (9Z,12Z,15Z,18Z,21Z)-tetracosapentaenoyl-CoA [cytosol] <-> (9Z,12Z,15Z,18Z,21Z)-tetracosapentaenoyl-CoA [mitochondria]

3443. Transport of 3, 4-Dihydroxyphenylethanol via Passive Diffusion
   3,4-Dihydroxyphenylethanol [extracellular] <-> 3,4-Dihydroxyphenylethanol [cytosol]

3444. Galactocerebroside Intracellular Transport
   D-galactosyl-N-acylsphingosine [cytosol] -> D-galactosyl-N-acylsphingosine [endoplasmic reticulum] Closed in the default model.

3445. Galactocerebroside Intracellular Transport
   D-galactosyl-N-acylsphingosine [cytosol] -> D-galactosyl-N-acylsphingosine [nucleus] Closed in the default model.

3446. Ceramide Transport Protei
   ceramide pool [cytosol] -> ceramide pool [nucleus] Closed in the default model.

3447. Transport of Gd1A
   GD1a [Golgi apparatus] -> GD1a [cytosol] Closed in the default model.

3448. ADP/ATP Transporter, Golgi
   ADP [Golgi apparatus] + ATP [cytosol] -> ADP [cytosol] + ATP [Golgi apparatus]

3449. Transport of Gd1B
   GD1b [cytosol] <-> GD1b [lysosome]

3450. Adenosine 3', 5'-Bisphosphate Lysosome Transport
   PAP [lysosome] -> PAP [cytosol] Closed in the default model.

3451. Glucuronidated bile acid excretion (CA-24G)
   ATP [cytosol] + H2O [cytosol] + Cholic acid-24glucuronide, CA-24G [cytosol] -> ADP [cytosol] + H+ [cytosol] + Pi [cytosol] + Cholic acid-24glucuronide, CA-24G [extracellular]
   Genes: ABCC2 or ABCC3 or ABCG2
   Evidence: PMID 10529008, 25210150 Closed in the default model.

3452. Glucuronidated Compound Transport (CA-24G)
   Cholic acid-24glucuronide, CA-24G [cytosol] -> Cholic acid-24glucuronide, CA-24G [endoplasmic reticulum] Closed in the default model.

3453. Glucuronidated bile acid excretion (CDCA-24G)
   ATP [cytosol] + H2O [cytosol] + Chenodeoxycholic acid-24glucuronide, CDCA-24G [cytosol] -> ADP [cytosol] + H+ [cytosol] + Pi [cytosol] + Chenodeoxycholic acid-24glucuronide, CDCA-24G [extracellular]
   Genes: ABCC2 or ABCB11 or ABCC3 or ABCG2
   Evidence: PMID 10529008, 25210150 Closed in the default model.

3454. Glucuronidated Compound Transport (CDCA-24G)
   Chenodeoxycholic acid-24glucuronide, CDCA-24G [cytosol] -> Chenodeoxycholic acid-24glucuronide, CDCA-24G [endoplasmic reticulum] Closed in the default model.

3455. Glucuronidated bile acid excretion (CDCA-3G)
   ATP [cytosol] + H2O [cytosol] + Chenodeoxycholic acid-3glucuronide, CDCA-3G [cytosol] -> ADP [cytosol] + H+ [cytosol] + Pi [cytosol] + Chenodeoxycholic acid-3glucuronide, CDCA-3G [extracellular]
   Genes: ABCC2 or ABCB11 or ABCC3 or ABCG2
   Evidence: PMID 10529008, 25210150 Closed in the default model.

3456. Glucuronidated Compound Transport (CDCA-3G)
   Chenodeoxycholic acid-3glucuronide, CDCA-3G [cytosol] -> Chenodeoxycholic acid-3glucuronide, CDCA-3G [endoplasmic reticulum] Closed in the default model.

3457. Glucuronidated bile acid excretion (DCA-24g)
   ATP [cytosol] + H2O [cytosol] + Deoxycholic acid-24glucuronide, CDA-24G [cytosol] -> ADP [cytosol] + H+ [cytosol] + Pi [cytosol] + Deoxycholic acid-24glucuronide, CDA-24G [extracellular]
   Genes: ABCC2 or ABCB11 or ABCC3 or ABCG2
   Evidence: PMID 10529008, 25210150 Closed in the default model.

3458. Glucuronidated Compound Transport (DCA-24g)
   Deoxycholic acid-24glucuronide, CDA-24G [cytosol] -> Deoxycholic acid-24glucuronide, CDA-24G [endoplasmic reticulum] Closed in the default model.

3459. Glucuronidated bile acid excretion (DCA-3G)
   ATP [cytosol] + H2O [cytosol] + Deoxycholic acid-3glucuronide, CDA-3G [cytosol] -> ADP [cytosol] + H+ [cytosol] + Pi [cytosol] + Deoxycholic acid-3glucuronide, CDA-3G [extracellular]
   Genes: ABCC2 or ABCB11 or ABCC3 or ABCG2
   Evidence: PMID 10529008, 25210150 Closed in the default model.

3460. Glucuronidated Compound Transport (DCA-3G)
   Deoxycholic acid-3glucuronide, CDA-3G [cytosol] -> Deoxycholic acid-3glucuronide, CDA-3G [endoplasmic reticulum] Closed in the default model.

3461. Glucuronidated bile acid excretion (HCA-24G)
   ATP [cytosol] + H2O [cytosol] + Hyocholic acid-24glucuronide, HCA-24G [cytosol] -> ADP [cytosol] + H+ [cytosol] + Pi [cytosol] + Hyocholic acid-24glucuronide, HCA-24G [extracellular]
   Genes: ABCC2 or ABCB11 or ABCC3 or ABCG2
   Evidence: PMID 10529008, 25210150 Closed in the default model.

3462. Glucuronidated Compound Transport (HCA-24G)
   Hyocholic acid-24glucuronide, HCA-24G [cytosol] -> Hyocholic acid-24glucuronide, HCA-24G [endoplasmic reticulum] Closed in the default model.

3463. Glucuronidated bile acid excretion (HCA-6G)
   ATP [cytosol] + H2O [cytosol] + Hyocholic acid-6glucuronide, HCA-6G [cytosol] -> ADP [cytosol] + H+ [cytosol] + Pi [cytosol] + Hyocholic acid-6glucuronide, HCA-6G [extracellular]
   Genes: ABCC2 or ABCB11 or ABCC3 or ABCG2
   Evidence: PMID 10529008, 25210150 Closed in the default model.

3464. Glucuronidated Compound Transport (HCA-6G)
   Hyocholic acid-6glucuronide, HCA-6G [cytosol] -> Hyocholic acid-6glucuronide, HCA-6G [endoplasmic reticulum] Closed in the default model.

3465. Glucuronidated bile acid excretion (HDCA-24G)
   ATP [cytosol] + H2O [cytosol] + Hyodeoxycholic acid-24glucuronide, HDCA-24G [cytosol] -> ADP [cytosol] + H+ [cytosol] + Pi [cytosol] + Hyodeoxycholic acid-24glucuronide, HDCA-24G [extracellular]
   Genes: ABCC2 or ABCB11 or ABCC3 or ABCG2
   Evidence: PMID 10529008, 25210150 Closed in the default model.

3466. Glucuronidated Compound Transport (HDCA-24G)
   Hyodeoxycholic acid-24glucuronide, HDCA-24G [cytosol] -> Hyodeoxycholic acid-24glucuronide, HDCA-24G [endoplasmic reticulum] Closed in the default model.

3467. Glucuronidated bile acid excretion (HDCA-6G)
   ATP [cytosol] + H2O [cytosol] + Hyodeoxycholic acid-6glucuronide, HDCA-6G [cytosol] -> ADP [cytosol] + H+ [cytosol] + Pi [cytosol] + Hyodeoxycholic acid-6glucuronide, HDCA-6G [extracellular]
   Genes: ABCC2 or ABCB11 or ABCC3 or ABCG2
   Evidence: PMID 10529008, 25210150 Closed in the default model.

3468. Glucuronidated Compound Transport (HDCA-6G)
   Hyodeoxycholic acid-6glucuronide, HDCA-6G [cytosol] -> Hyodeoxycholic acid-6glucuronide, HDCA-6G [endoplasmic reticulum] Closed in the default model.

3469. Glucuronidated bile acid excretion (LCA-24G)
   ATP [cytosol] + H2O [cytosol] + Lithocholic acid-24glucuronide, CDCA-24G [cytosol] -> ADP [cytosol] + H+ [cytosol] + Pi [cytosol] + Lithocholic acid-24glucuronide, CDCA-24G [extracellular]
   Genes: ABCC2 or ABCB11 or ABCC3 or ABCG2
   Evidence: PMID 10529008, 25210150 Closed in the default model.

3470. Glucuronidated Compound Transport (LCA-24G)
   Lithocholic acid-24glucuronide, CDCA-24G [cytosol] -> Lithocholic acid-24glucuronide, CDCA-24G [endoplasmic reticulum] Closed in the default model.

3471. Glucuronidated bile acid excretion (LCA-3G)
   ATP [cytosol] + H2O [cytosol] + Lithocholic acid-3glucuronide, CDCA-3G [cytosol] -> ADP [cytosol] + H+ [cytosol] + Pi [cytosol] + Lithocholic acid-3glucuronide, CDCA-3G [extracellular]
   Genes: ABCC2 or ABCB11 or ABCC3 or ABCG2
   Evidence: PMID 10529008, 25210150 Closed in the default model.

3472. Glucuronidated Compound Transport (LCA-3G)
   Lithocholic acid-3glucuronide, CDCA-3G [cytosol] -> Lithocholic acid-3glucuronide, CDCA-3G [endoplasmic reticulum] Closed in the default model.

3473. Bile salt transport (hyodeoxycholic acid)
   hyodeoxycholate [cytosol] -> hyodeoxycholate [endoplasmic reticulum]
   Evidence: PMID 15975683 Closed in the default model.

3474. 1A25HVITD2tm
   1-alpha,25-dihydroxyvitamin D2 [mitochondria] -> 1-alpha,25-dihydroxyvitamin D2 [cytosol] Closed in the default model.

3475. 1A25HVITD2t
   1-alpha,25-dihydroxyvitamin D2 [cytosol] -> 1-alpha,25-dihydroxyvitamin D2 [extracellular] Closed in the default model.

3476. Htmi
   H+ [inner mitochondria] -> H+ [mitochondria]
   Genes: SLC25A14 or UCP1 or SLC25A27 or UCP3 or UCP2 Closed in the default model.

3477. MAR10023
   biomass [cytosol] -> biomass [extracellular]

3478. acyl-CoA pool transport (Cytosol to Peroxisome)
   acyl-CoA pool [cytosol] <-> acyl-CoA pool [peroxisome]

3479. TAG-chylomicron pool transport (Cytosol to Extracellular)
   TAG-chylomicron pool [cytosol] -> TAG-chylomicron pool [extracellular]

3480. TAG-chylomicron pool transport (Cytosol to Lysosome)
   TAG-chylomicron pool [cytosol] <-> TAG-chylomicron pool [lysosome]

3481. 1,2-diacylglycerol-LD-PC pool transport(Cytosol to Golgi apparatus)
   1,2-diacylglycerol-LD-PC pool [cytosol] -> 1,2-diacylglycerol-LD-PC pool [Golgi apparatus] Closed in the default model.

3482. 1,2-diacylglycerol-LD-PC pool transport(Cytosol to Nucleus)
   1,2-diacylglycerol-LD-PC pool [cytosol] -> 1,2-diacylglycerol-LD-PC pool [nucleus] Closed in the default model.

3483. 1,2-diacylglycerol-LD-PC pool transport(Cytosol to Extracellular)
   1,2-diacylglycerol-LD-PC pool [cytosol] -> 1,2-diacylglycerol-LD-PC pool [extracellular] Closed in the default model.

3484. 1,2-diacylglycerol-LD-PI pool transport(Cytosol to Extracellular)
   1,2-diacylglycerol-LD-PI pool [cytosol] <-> 1,2-diacylglycerol-LD-PI pool [nucleus]

3485. CDP-diacylglycerol-CL pool transport(Cytosol to Mitochondria)
   CDP-diacylglycerol-CL pool [cytosol] <-> CDP-diacylglycerol-CL pool [mitochondria]

3486. fatty acid-chylomicron pool transport(Cytosol to Extracellular)
   fatty acid-chylomicron pool [cytosol] -> fatty acid-chylomicron pool [extracellular]

3487. fatty acid-VLDL pool transport(Cytosol to Extracellular)
   fatty acid-VLDL pool [cytosol] -> fatty acid-VLDL pool [extracellular]

3488. phosphatidate-LD-PI pool transport(Cytosol to Mitochondria)
   phosphatidate-LD-PI pool [cytosol] -> phosphatidate-LD-PI pool [mitochondria] Closed in the default model.

3489. phosphatidate-LD-PI pool transport(Cytosol to Endoplasmic reticulum)
   phosphatidate-LD-PI pool [cytosol] -> phosphatidate-LD-PI pool [endoplasmic reticulum] Closed in the default model.

3490. protein transport (Cytosol to Endoplasmic reticulum)
   [protein] [cytosol] <-> [protein] [endoplasmic reticulum]

3491. N-formyl-L-glutamate transport (Cytosol to Extracellular)
   N-formyl-L-glutamate [cytosol] -> N-formyl-L-glutamate [extracellular] Closed in the default model.

3492. MAR10100
   ATP [cytosol] + H2O [cytosol] + taurodehydrocholic acid [cytosol] -> ADP [cytosol] + H+ [cytosol] + Pi [cytosol] + taurodehydrocholic acid [extracellular]
   Genes: ABCB11 or ABCC3
   Evidence: PMID 17404808, 19498215

3493. MAR10101
   ATP [cytosol] + H2O [cytosol] + taurohyocholic acid [cytosol] -> ADP [cytosol] + H+ [cytosol] + Pi [cytosol] + taurohyocholic acid [extracellular]
   Genes: ABCB11 or ABCC3
   Evidence: PMID 17404808, 19498215

3494. MAR10102
   ATP [cytosol] + H2O [cytosol] + glycohyocholic acid [cytosol] -> ADP [cytosol] + H+ [cytosol] + Pi [cytosol] + glycohyocholic acid [extracellular]
   Genes: ABCB11 or ABCC3
   Evidence: PMID 17404808, 19498215

3495. MAR10109
   ATP [cytosol] + H2O [cytosol] + glycodehydrocholic acid [cytosol] -> ADP [cytosol] + H+ [cytosol] + Pi [cytosol] + glycodehydrocholic acid [extracellular]
   Genes: ABCB11 or ABCC3
   Evidence: PMID 17404808, 19498215

3496. MAR10117
   ATP [cytosol] + H2O [cytosol] + tauro-omega-muricholic acid [cytosol] -> ADP [cytosol] + H+ [cytosol] + Pi [cytosol] + tauro-omega-muricholic acid [extracellular]
   Genes: ABCB11 or ABCC3
   Evidence: PMID 17404808, 19498215

3497. MAR10126
   ATP [cytosol] + H2O [cytosol] + glycohyodeoxycholic acid [cytosol] -> ADP [cytosol] + H+ [cytosol] + Pi [cytosol] + glycohyodeoxycholic acid [extracellular]
   Genes: ABCB11 or ABCC3
   Evidence: PMID 17404808, 19498215

3498. MAR00025
   activation-ppara [nucleus] -> activation-ppara [cytosol]
   Genes: ME1 or TRIB3 or SULT2A1 or HMGCS1 or G0S2 or SLC27A1 or GLIPR1 or RGL1 or TNFRSF21 or TIAM2 or PLIN2 or NPAS2 or TXNRD1
   Evidence: PMID 12505311, 14999402, 19710929, 17604218, 16476485, 18288277, 16503871, 10529898, 11330046 Closed in the default model.

3499. MAR00030
   activation-ppara [cytosol] -> activation-ppara [nucleus]
   Genes: PDK4 or ABCB4 or FAS or SREBF1 or SCD or PLTP or SULT2A1 or CBX1 or CPT1A or APOA5 or EHHADH or ACADM or APOA1 or SLC27A1 or HMGCS2 or FADS2 or CD36 or MTTP or PLIN2 or FADS1 or ACSL1 or UGT2B4 or CPT2 or APOA2 or ACOX1 or FABP1 or ABCA1 or PLIN1 or PEX11A or SLC27A4 or GPD1 or ANGPTL4 or FASN or LPL or CIDEA or PNPLA2 or DGAT1 or PDIA2 or CYP4A11 or ACACA
   Evidence: PMID 12505311, 14999402, 19710929, 17604218, 16476485, 18288277, 16503871, 10529898, 11330046 Closed in the default model.

3500. MAR01592
   7alpha,12alpha-dihydroxycholest-4-en-3-one [endoplasmic reticulum] + ATP [endoplasmic reticulum] + H2O [endoplasmic reticulum] -> 7alpha,12alpha-dihydroxycholest-4-en-3-one [cytosol] + ADP [endoplasmic reticulum] + H+ [endoplasmic reticulum] + Pi [endoplasmic reticulum]
   Evidence: PMID 12543708 Closed in the default model.

3501. MAR01593
   7alpha,12alpha-dihydroxycholest-4-en-3-one [cytosol] <-> 7alpha,12alpha-dihydroxycholest-4-en-3-one [endoplasmic reticulum]
   Evidence: PMID 12543708

3502. Transport of 7Alpha, 12Alpha-Dihydroxycholest-4-En-3-One, Active Transport
   7alpha,12alpha-dihydroxycholest-4-en-3-one [cytosol] + ATP [cytosol] + H2O [cytosol] -> ADP [cytosol] + H+ [cytosol] + Pi [cytosol] + 7alpha,12alpha-dihydroxycholest-4-en-3-one [extracellular]
   Genes: ABCB11 or ABCC3 or ABCC11
   Evidence: PMID 19498215

3503. MAR09581
   guanidine [cytosol] -> guanidine [extracellular]
   Genes: SLC22A3 or SLC22A1 Closed in the default model.

3504. MAR09582
   guanidine [extracellular] + H+ [extracellular] -> guanidine [cytosol] + H+ [cytosol]
   Genes: SLC47A1 or SLC47A2 Closed in the default model.

3505. MAR09583
   metformin [cytosol] -> metformin [extracellular]
   Genes: SLC22A2 or SLC22A1 Closed in the default model.

3506. MAR09584
   H+ [extracellular] + metformin [extracellular] -> H+ [cytosol] + metformin [cytosol]
   Genes: SLC47A1 or SLC47A2 Closed in the default model.

3507. MAR00018
   cholesterol [cytosol] <-> cholesterol [extracellular]
   Genes: NPC1L1

3508. MAR00019
   cholesterol-ester pool [extracellular] -> cholesterol-ester pool [lysosome]
   Genes: SCARB1 Closed in the default model.

3509. MAR03597
   cholesterol-ester pool [lysosome] -> cholesterol-ester pool [endoplasmic reticulum]

3510. MAR00020
   cholesterol-ester pool [cytosol] <-> cholesterol-ester pool [endoplasmic reticulum]

3511. MAR00444
   glycerol [cytosol] -> glycerol [extracellular]
   Genes: AQP7 or AQP3 or AQP7B
   Evidence: PMID 9124577 Closed in the default model.

3512. Water And Glycerol Transport by Aqp
   glycerol [extracellular] + H2O [extracellular] <-> glycerol [cytosol] + H2O [cytosol]
   Genes: AQP9 or AQP10 or AQP7 or AQP3

3513. MAR00446
   glycerol [cytosol] <-> glycerol [mitochondria]
   Evidence: PMID 9124577

3514. MAR00469
   ATP [cytosol] + H2O [cytosol] + PE-LD pool [cytosol] -> ADP [cytosol] + H+ [cytosol] + PE-LD pool [extracellular] + Pi [cytosol]
   Evidence: PMID 12663868, 16622704, 17404808 Closed in the default model.

3515. Phosphatidylethanolamine Flippase, EC 3.6.3.1
   ATP [cytosol] + H2O [cytosol] + PE-LD pool [extracellular] -> ADP [cytosol] + H+ [cytosol] + PE-LD pool [cytosol] + Pi [cytosol]
   Genes: ABCB4 or ATP8A1 or ATP10A
   Evidence: PMID 10198212, 10856717, 11353404 Closed in the default model.

3516. MAR08528
   PE-LD pool [cytosol] <-> PE-LD pool [mitochondria]

3517. MAR00464
   PE-LD pool [cytosol] -> PE-LD pool [endoplasmic reticulum] Closed in the default model.

3518. Phosphatidylethanolamine Flippase, EC 3.6.3.1
   ATP [cytosol] + H2O [cytosol] + PE-LD pool [cytosol] -> ADP [cytosol] + H+ [cytosol] + PE-LD pool [mitochondria] + Pi [cytosol]
   Genes: ATP8A1 or ATP10A
   Evidence: PMID 10198212, 10856717, 11353404

3519. Phosphatidylethanolamine Transport, EC 2.3.1.12
   PE-LD pool [extracellular] -> PE-LD pool [cytosol]
   Evidence: PMID 11591435, 12814641, 15599942, 1679347, 7487879, 8188243 Closed in the default model.

3520. MAR01910
   ATP [endoplasmic reticulum] + cholesterol [endoplasmic reticulum] + H2O [endoplasmic reticulum] -> ADP [endoplasmic reticulum] + cholesterol [cytosol] + H+ [endoplasmic reticulum] + Pi [endoplasmic reticulum]
   Evidence: PMID 15209530 Closed in the default model.

3521. MAR01911
   ATP [cytosol] + cholesterol [cytosol] + H2O [cytosol] -> ADP [cytosol] + cholesterol [extracellular] + H+ [cytosol] + Pi [cytosol]
   Genes: (ABCG5 and ABCG8) or ABCA1 or ABCG1
   Evidence: PMID 12663868, 16622704, 17404808

3522. MAR01919, EC 2.8.2.2
   cholesterol + PAPS -> cholesterol-sulfate + H+ + PAP  (cytosol)
   Genes: SULT2B1 or SULT1A3

3523. MAR07949
   cholesterol-sulfate [cytosol] -> cholesterol-sulfate [endoplasmic reticulum] Closed in the default model.

3524. Transport of Cholesterol Sulfate, Extracellular Space, within Lipoproteins
   cholesterol-sulfate [cytosol] -> cholesterol-sulfate [extracellular]
   Evidence: PMID 10998465

3525. MAR01915
   cholesterol [cytosol] -> cholesterol [mitochondria] Closed in the default model.

3526. MAR05046
   cholesterol [lysosome] <-> cholesterol [mitochondria]
   Genes: STARD3

3527. MAR01917
   cholesterol [cytosol] <-> cholesterol [lysosome]
   Genes: HDLBP or NPC1

3528. MAR05045
   cholesterol [lysosome] <-> cholesterol [endoplasmic reticulum]

3529. Cholesterol Intracellular Transport
   cholesterol [endoplasmic reticulum] -> cholesterol [mitochondria]
   Evidence: PMID 12370263, 12770731 Closed in the default model.

3530. ATP-Binding Cassette (ABC) Tcdb:3.A.1.204.5
   ATP [endoplasmic reticulum] + cholesterol [endoplasmic reticulum] + H2O [endoplasmic reticulum] -> ADP [endoplasmic reticulum] + cholesterol [extracellular] + H+ [endoplasmic reticulum] + Pi [endoplasmic reticulum]
   Genes: ABCG5 and ABCG8
   Evidence: PMID 15209530 Closed in the default model.

3531. MAR01916
   cholesterol [cytosol] <-> cholesterol [Golgi apparatus]
   Genes: HDLBP or NPC1

3532. MAR08661
   ATP [cytosol] + cholesterol [Golgi apparatus] + H2O [cytosol] -> ADP [cytosol] + cholesterol [cytosol] + H+ [cytosol] + Pi [cytosol]
   Genes: ABCA1

3533. MAR01530
   cholesterol [cytosol] -> cholesterol [endoplasmic reticulum] Closed in the default model.

3534. MAR04321
   fructose [cytosol] <-> fructose [extracellular]
   Genes: SLC2A9 or SLC2A11 or SLC2A8 or SLC2A5 or SLC2A2 or SLC2A7
   Evidence: PMID 12750891

3535. MAR08872
   fructose [extracellular] + Na+ [extracellular] -> fructose [cytosol] + Na+ [cytosol]
   Genes: SLC5A9 Closed in the default model.

3536. MAR04844, EC 2.3.1.85
   adenosine [cytosol] + inosine [extracellular] -> adenosine [extracellular] + inosine [cytosol]
   Genes: FASN
   Evidence: PMID 1550832, 8438778 Closed in the default model.

3537. MAR04845
   adenosine [extracellular] + Na+ [extracellular] -> adenosine [cytosol] + Na+ [cytosol]
   Genes: SLC28A2 or SLC28A1 or SLC28A3
   Evidence: PMID 12856181, 10772724 Closed in the default model.

3538. MAR05032
   adenosine [cytosol] -> adenosine [extracellular]
   Genes: SLC29A1 or SLC29A4 or SLC29A2
   Evidence: PMID 12838422, 12006583, 14747464, 16595656, 17187757, 17279066, 7479738 Closed in the default model.

3539. MAR06355
   adenosine [extracellular] + 2 Na+ [extracellular] -> adenosine [cytosol] + 2 Na+ [cytosol]
   Genes: SLC28A3
   Evidence: PMID 12856181 Closed in the default model.

Subsystem: Transport reactions